Pathway: Degradation of aromatic compounds - Streptococcus mutans UA159 (serotype c)
KEGG pathway smu01220
Organism: Streptococcus mutans UA159 (serotype c) (Prokaryotes > Bacteria > Bacilli > Streptococcus)
The steps and any description are KEGG's general ones. This genome's genes are matched to them by orthology.
Class: Pathway map

## Reactions
  2-Hydroxymuconate <=> gamma-Oxalocrotonate (R03966, EC 5.3.2.6). Catalysed by 4-oxalocrotonate tautomerase: SMU_1087.
  Acetaldehyde => Acetyl-CoA. Acetaldehyde + CoA + NAD+ <=> Acetyl-CoA + NADH + H+ (R00228, EC 1.2.1.10). Catalysed by acetaldehyde dehydrogenase / alcohol dehydrogenase: adhE (SMU_148).
  2-Hydroxy-5-methyl-cis,cis-muconate <=> 2-Oxo-5-methyl-cis-muconate (R05389, EC 5.3.2.6). Catalysed by 4-oxalocrotonate tautomerase: SMU_1087.
  2-Carboxy-2,5-dihydro-5-oxofuran-2-acetate => 2-Oxo-2,3-dihydrofuran-5-acetate. 2-Carboxy-2,5-dihydro-5-oxofuran-2-acetate <=> 2-Oxo-2,3-dihydrofuran-5-acetate + CO2 (R03470, EC 4.1.1.44). Catalysed by 4-carboxymuconolactone decarboxylase: SMU_680.
  1-Hydroxymethylnaphthalene => 1-Naphthaldehyde. 1-Hydroxymethylnaphthalene + NAD+ <=> 1-Naphthaldehyde + NADH + H+ (R06917, EC 1.1.1.1). Catalysed by S-(hydroxymethyl)glutathione dehydrogenase / alcohol dehydrogenase: adh (SMU_119); acetaldehyde dehydrogenase / alcohol dehydrogenase: adhE.
  (2-Naphthyl)methanol => 2-Naphthaldehyde. (2-Naphthyl)methanol + NAD+ <=> 2-Naphthaldehyde + NADH + H+ (R06927, EC 1.1.1.1). Catalysed by S-(hydroxymethyl)glutathione dehydrogenase / alcohol dehydrogenase: adh; acetaldehyde dehydrogenase / alcohol dehydrogenase: adhE.
